A KEGG organism pathway
Organism: Tarenaya hassleriana (spider flower) (Eukaryotes > Plants > Eudicots > Caper family) (part 3 of 13)
The steps and any description are KEGG's general ones. This genome's genes are matched to them by orthology.

[Reaction sequence 15]
5. N-(5'-Phospho-D-1'-ribulosylformimino)-5-amino-1-(5''-phospho-D-ribosyl)-4-imidazolecarboxamide <=> D-erythro-1-(Imidazol-4-yl)glycerol 3-phosphate. N-(5'-Phospho-D-1'-ribulosylformimino)-5-amino-1-(5''-phospho-D-ribosyl)-4-imidazolecarboxamide + L-Glutamine <=> D-erythro-1-(Imidazol-4-yl)glycerol 3-phosphate + 1-(5'-Phosphoribosyl)-5-amino-4-imidazolecarboxamide + L-Glutamate (R04558, EC 4.3.2.10). Catalysed by imidazole glycerol-phosphate synthase: 104811618.
6. D-erythro-1-(Imidazol-4-yl)glycerol 3-phosphate <=> 3-(Imidazol-4-yl)-2-oxopropyl phosphate. D-erythro-1-(Imidazol-4-yl)glycerol 3-phosphate <=> 3-(Imidazol-4-yl)-2-oxopropyl phosphate + H2O (R03457, EC 4.2.1.19). Catalysed by imidazoleglycerol-phosphate dehydratase: 104808545.
7. 3-(Imidazol-4-yl)-2-oxopropyl phosphate <=> L-Histidinol phosphate. L-Histidinol phosphate + 2-Oxoglutarate <=> 3-(Imidazol-4-yl)-2-oxopropyl phosphate + L-Glutamate (R03243, EC 2.6.1.9). Catalysed by histidinol-phosphate aminotransferase: 104800109.
8. L-Histidinol phosphate <=> L-Histidinol. L-Histidinol phosphate + H2O <=> L-Histidinol + Orthophosphate (R03013, EC 3.1.3.15). Catalysed by inositol-phosphate phosphatase / L-galactose 1-phosphate phosphatase / histidinol-phosphatase: 104807751.
9. L-Histidinol <=> L-Histidinal. L-Histidinol + NAD+ <=> L-Histidinal + NADH + H+ (R03012, EC 1.1.1.23). Catalysed by histidinol dehydrogenase: 104799477, 104810828.
10. L-Histidinal <=> L-Histidine. L-Histidinal + H2O + NAD+ <=> L-Histidine + NADH + H+ (R01163, EC 1.1.1.23). Catalysed by histidinol dehydrogenase: 104799477, 104810828.

[Reaction sequence 16 (genes listed for only part of it)]
1. 5-Phospho-alpha-D-ribose 1-diphosphate + L-Glutamine <=> 5-Phosphoribosylamine. 5-Phosphoribosylamine + Diphosphate + L-Glutamate <=> L-Glutamine + 5-Phospho-alpha-D-ribose 1-diphosphate + H2O (R01072, EC 2.4.2.14). Catalysed by amidophosphoribosyltransferase: 104804340, 104807289, 104807871.
2. 5-Phosphoribosylamine <=> 5'-Phosphoribosylglycinamide. ATP + 5-Phosphoribosylamine + Glycine <=> ADP + Orthophosphate + 5'-Phosphoribosylglycinamide (R04144, EC 6.3.4.13). Catalysed by phosphoribosylamine---glycine ligase: 104816783, 104816816.
3. 5'-Phosphoribosylglycinamide <=> 5'-Phosphoribosyl-N-formylglycinamide. 10-Formyltetrahydrofolate + 5'-Phosphoribosylglycinamide <=> Tetrahydrofolate + 5'-Phosphoribosyl-N-formylglycinamide (R04325, EC 2.1.2.2). Catalysed by phosphoribosylglycinamide formyltransferase: 104812711.
4. 5'-Phosphoribosyl-N-formylglycinamide <=> 2-(Formamido)-N1-(5'-phosphoribosyl)acetamidine. ATP + 5'-Phosphoribosyl-N-formylglycinamide + L-Glutamine + H2O <=> ADP + Orthophosphate + 2-(Formamido)-N1-(5'-phosphoribosyl)acetamidine + L-Glutamate (R04463, EC 6.3.5.3). Catalysed by phosphoribosylformylglycinamidine synthase: 104816583.
5. 2-(Formamido)-N1-(5'-phosphoribosyl)acetamidine <=> Aminoimidazole ribotide. ATP + 2-(Formamido)-N1-(5'-phosphoribosyl)acetamidine <=> ADP + Orthophosphate + Aminoimidazole ribotide (R04208, EC 6.3.3.1). Catalysed by phosphoribosylformylglycinamidine cyclo-ligase: 104817470.
6. Aminoimidazole ribotide <=> 5-Carboxyamino-1-(5-phospho-D-ribosyl)imidazole. Reaction R07404. No gene is listed for this step.
7. 5-Carboxyamino-1-(5-phospho-D-ribosyl)imidazole <=> 1-(5-Phospho-D-ribosyl)-5-amino-4-imidazolecarboxylate. Reaction R07405. No gene is listed for this step.
Alternative to steps 6-7: Aminoimidazole ribotide <=> 1-(5-Phospho-D-ribosyl)-5-amino-4-imidazolecarboxylate. 1-(5-Phospho-D-ribosyl)-5-amino-4-imidazolecarboxylate <=> Aminoimidazole ribotide + CO2 (R04209, EC 4.1.1.21). Catalysed by phosphoribosylaminoimidazole carboxylase: 104799866, 104808027.
8. 1-(5-Phospho-D-ribosyl)-5-amino-4-imidazolecarboxylate <=> 1-(5'-Phosphoribosyl)-5-amino-4-(N-succinocarboxamide)-imidazole. ATP + 1-(5-Phospho-D-ribosyl)-5-amino-4-imidazolecarboxylate + L-Aspartate <=> ADP + Orthophosphate + 1-(5'-Phosphoribosyl)-5-amino-4-(N-succinocarboxamide)-imidazole (R04591, EC 6.3.2.6). Catalysed by phosphoribosylaminoimidazole-succinocarboxamide synthase: 104816870.
9. 1-(5'-Phosphoribosyl)-5-amino-4-(N-succinocarboxamide)-imidazole <=> 1-(5'-Phosphoribosyl)-5-amino-4-imidazolecarboxamide. 1-(5'-Phosphoribosyl)-5-amino-4-(N-succinocarboxamide)-imidazole <=> Fumarate + 1-(5'-Phosphoribosyl)-5-amino-4-imidazolecarboxamide (R04559, EC 4.3.2.2). Catalysed by adenylosuccinate lyase: 104806141.
10. 1-(5'-Phosphoribosyl)-5-amino-4-imidazolecarboxamide <=> 1-(5'-Phosphoribosyl)-5-formamido-4-imidazolecarboxamide. 10-Formyltetrahydrofolate + 1-(5'-Phosphoribosyl)-5-amino-4-imidazolecarboxamide <=> Tetrahydrofolate + 1-(5'-Phosphoribosyl)-5-formamido-4-imidazolecarboxamide (R04560, EC 2.1.2.3). Catalysed by phosphoribosylaminoimidazolecarboxamide formyltransferase / IMP cyclohydrolase: 104798558, 104814352.
11. 1-(5'-Phosphoribosyl)-5-formamido-4-imidazolecarboxamide <=> IMP. IMP + H2O <=> 1-(5'-Phosphoribosyl)-5-formamido-4-imidazolecarboxamide (R01127, EC 3.5.4.10). Catalysed by phosphoribosylaminoimidazolecarboxamide formyltransferase / IMP cyclohydrolase: 104798558, 104814352.

[Reaction sequence 17 (genes listed for only part of it)]
1. L-Methionine <=> S-Adenosyl-L-methionine. Orthophosphate + Diphosphate + S-Adenosyl-L-methionine <=> ATP + L-Methionine + H2O (R00177, EC 2.5.1.6). Catalysed by S-adenosylmethionine synthetase: 104802127, 104802614, 104805216, 104816353, 104817440, 104825929, 104826917, 104827655.
2. S-Adenosyl-L-methionine <=> S-Adenosylmethioninamine. S-Adenosyl-L-methionine + H+ <=> S-Adenosylmethioninamine + CO2 (R00178, EC 4.1.1.50). Catalysed by S-adenosylmethionine decarboxylase: 104802737, 104802999, 104805231, 104818828, 104820958.
3. S-Adenosylmethioninamine <=> 5'-Methylthioadenosine. S-Adenosylmethioninamine + Putrescine <=> 5'-Methylthioadenosine + Spermidine (R01920, EC 2.5.1.16). Catalysed by spermidine synthase: 104800298, 104811928, 104822135, 104822962.
4. 5'-Methylthioadenosine <=> 5-Methylthio-D-ribose. 5'-Methylthioadenosine + H2O <=> Adenine + 5-Methylthio-D-ribose (R01401, EC 3.2.2.16). Catalysed by 5'-methylthioadenosine nucleosidase: 104807783, 104819635.
5. 5-Methylthio-D-ribose <=> S-Methyl-5-thio-D-ribose 1-phosphate. ATP + 5-Methylthio-D-ribose <=> ADP + S-Methyl-5-thio-D-ribose 1-phosphate (R04143, EC 2.7.1.100). Catalysed by 5-methylthioribose kinase: 104825376.
6. S-Methyl-5-thio-D-ribose 1-phosphate <=> S-Methyl-5-thio-D-ribulose 1-phosphate (R04420, EC 5.3.1.23). Catalysed by methylthioribose-1-phosphate isomerase: 104815342.
7. S-Methyl-5-thio-D-ribulose 1-phosphate <=> 2,3-Diketo-5-methylthiopentyl-1-phosphate. S-Methyl-5-thio-D-ribulose 1-phosphate <=> 2,3-Diketo-5-methylthiopentyl-1-phosphate + H2O (R07392, EC 4.2.1.109). Catalysed by methylthioribulose 1-phosphate dehydratase / enolase-phosphatase E1: 104799927.
8. 2,3-Diketo-5-methylthiopentyl-1-phosphate <=> 2-Hydroxy-3-keto-5-methylthiopentenyl-1-phosphate. Reaction R07393. No gene is listed for this step.
9. 2-Hydroxy-3-keto-5-methylthiopentenyl-1-phosphate <=> 1,2-Dihydroxy-5-(methylthio)pent-1-en-3-one. Reaction R07394. No gene is listed for this step.
Alternative to steps 8-9: 2,3-Diketo-5-methylthiopentyl-1-phosphate <=> 1,2-Dihydroxy-5-(methylthio)pent-1-en-3-one. 2,3-Diketo-5-methylthiopentyl-1-phosphate + H2O <=> 1,2-Dihydroxy-5-(methylthio)pent-1-en-3-one + Orthophosphate (R07395, EC 3.1.3.77). Catalysed by methylthioribulose 1-phosphate dehydratase / enolase-phosphatase E1: 104799927.
10. 1,2-Dihydroxy-5-(methylthio)pent-1-en-3-one <=> 4-Methylthio-2-oxobutanoic acid. 1,2-Dihydroxy-5-(methylthio)pent-1-en-3-one + Oxygen <=> 4-Methylthio-2-oxobutanoic acid + Formate (R07364, EC 1.13.11.54). Catalysed by 1,2-dihydroxy-3-keto-5-methylthiopentene dioxygenase: 104803049, 104826060.
11. 4-Methylthio-2-oxobutanoic acid => L-Methionine. 4-Methylthio-2-oxobutanoic acid + L-Glutamate <=> L-Methionine + 2-Oxoglutarate (R07396, EC 2.6.1.5). Catalysed by tyrosine aminotransferase: 104799934, 104811878, 104824693. Alternatively: L-Glutamine + 4-Methylthio-2-oxobutanoic acid <=> 2-Oxoglutaramate + L-Methionine (R12507, EC 2.6.1.117). Catalysed by L-glutamine---4-(methylsulfanyl)-2-oxobutanoate aminotransferase: 104810152.

[Reaction sequence 18]
1. L-Glutamate <=> L-Glutamyl-tRNA(Glu). tRNA(Glu) + L-Glutamate + ATP <=> L-Glutamyl-tRNA(Glu) + Diphosphate + AMP (R05578, EC 6.1.1.17). Catalysed by glutamyl-tRNA synthetase: 104800058, 104818766.
2. L-Glutamyl-tRNA(Glu) <=> (S)-4-Amino-5-oxopentanoate. L-Glutamyl-tRNA(Glu) + NADPH + H+ <=> (S)-4-Amino-5-oxopentanoate + tRNA(Glu) + NADP+ (R04109, EC 1.2.1.70). Catalysed by glutamyl-tRNA reductase: 104816785, 104820135, 104823688.
3. (S)-4-Amino-5-oxopentanoate <=> 5-Aminolevulinate. 5-Aminolevulinate <=> (S)-4-Amino-5-oxopentanoate (R02272, EC 5.4.3.8). Catalysed by glutamate-1-semialdehyde 2,1-aminomutase: 104818177.
4. 5-Aminolevulinate <=> Porphobilinogen. 2 5-Aminolevulinate <=> Porphobilinogen + 2 H2O (R00036, EC 4.2.1.24). Catalysed by porphobilinogen synthase: 104813147.
5. Porphobilinogen <=> Hydroxymethylbilane. 4 Porphobilinogen + H2O <=> Hydroxymethylbilane + 4 Ammonia (R00084, EC 2.5.1.61). Catalysed by hydroxymethylbilane synthase: 104800860, 104819375.
6. Hydroxymethylbilane <=> Uroporphyrinogen III. Hydroxymethylbilane <=> Uroporphyrinogen III + H2O (R03165, EC 4.2.1.75). Catalysed by uroporphyrinogen-III synthase: 104803685.
7. Uroporphyrinogen III <=> Coproporphyrinogen III. Uroporphyrinogen III <=> Coproporphyrinogen III + 4 CO2 (R03197, EC 4.1.1.37). Catalysed by uroporphyrinogen decarboxylase: 104803195, 104815572.
8. Coproporphyrinogen III <=> Protoporphyrinogen IX. Coproporphyrinogen III + Oxygen <=> Protoporphyrinogen IX + 2 CO2 + 2 H2O (R03220, EC 1.3.3.3). Catalysed by coproporphyrinogen III oxidase: 104815952, 104826018.
9. Protoporphyrinogen IX <=> Protoporphyrin. Protoporphyrinogen IX + 3 Oxygen <=> Protoporphyrin + 3 Hydrogen peroxide (R03222, EC 1.3.3.4). Catalysed by protoporphyrinogen/coproporphyrinogen III oxidase: 104802380, 104825927.
10. Protoporphyrin <=> Heme. Protoporphyrin + Fe2+ <=> Heme + 2 H+ (R00310, EC 4.98.1.1). Catalysed by protoporphyrin/coproporphyrin ferrochelatase: 104799173, 104819475.

[Reaction sequence 19 (genes listed for only part of it)]
1. Chorismate <=> Isochorismate (R01717, EC 5.4.4.2). Catalysed by menaquinone-specific isochorismate synthase: 104812556, 104813869; isochorismate synthase / 2-succinyl-5-enolpyruvyl-6-hydroxy-3-cyclohexene-1-carboxylate synthase / 2-succinyl-6-hydroxy-2,4-cyclohexadiene-1-carboxylate synthase / o-succinylbenzoate synthase: 104821983.
2. Isochorismate <=> 2-Succinyl-5-enolpyruvyl-6-hydroxy-3-cyclohexene-1-carboxylate. Isochorismate + 2-Oxoglutarate <=> 2-Succinyl-5-enolpyruvyl-6-hydroxy-3-cyclohexene-1-carboxylate + CO2 (R08165, EC 2.2.1.9). Catalysed by isochorismate synthase / 2-succinyl-5-enolpyruvyl-6-hydroxy-3-cyclohexene-1-carboxylate synthase / 2-succinyl-6-hydroxy-2,4-cyclohexadiene-1-carboxylate synthase / o-succinylbenzoate synthase: 104821983.
3. 2-Succinyl-5-enolpyruvyl-6-hydroxy-3-cyclohexene-1-carboxylate <=> (1R,6R)-6-Hydroxy-2-succinylcyclohexa-2,4-diene-1-carboxylate. 2-Succinyl-5-enolpyruvyl-6-hydroxy-3-cyclohexene-1-carboxylate <=> (1R,6R)-6-Hydroxy-2-succinylcyclohexa-2,4-diene-1-carboxylate + Pyruvate (R08166, EC 4.2.99.20). Catalysed by isochorismate synthase / 2-succinyl-5-enolpyruvyl-6-hydroxy-3-cyclohexene-1-carboxylate synthase / 2-succinyl-6-hydroxy-2,4-cyclohexadiene-1-carboxylate synthase / o-succinylbenzoate synthase: 104821983.
4. (1R,6R)-6-Hydroxy-2-succinylcyclohexa-2,4-diene-1-carboxylate <=> 2-Succinylbenzoate. 2-Succinylbenzoate + H2O <=> (1R,6R)-6-Hydroxy-2-succinylcyclohexa-2,4-diene-1-carboxylate (R04031, EC 4.2.1.113). Catalysed by isochorismate synthase / 2-succinyl-5-enolpyruvyl-6-hydroxy-3-cyclohexene-1-carboxylate synthase / 2-succinyl-6-hydroxy-2,4-cyclohexadiene-1-carboxylate synthase / o-succinylbenzoate synthase: 104821983.
5. 2-Succinylbenzoate <=> 2-Succinylbenzoyl-CoA. ATP + 2-Succinylbenzoate + CoA <=> AMP + Diphosphate + 2-Succinylbenzoyl-CoA (R04030, EC 6.2.1.26). Catalysed by o-succinylbenzoate---CoA ligase: 104814347.
6. 2-Succinylbenzoyl-CoA <=> 1,4-Dihydroxy-2-naphthoyl-CoA. 2-Succinylbenzoyl-CoA <=> 1,4-Dihydroxy-2-naphthoyl-CoA + H2O (R07263, EC 4.1.3.36). Catalysed by naphthoate synthase: 104819418.
7. 1,4-Dihydroxy-2-naphthoyl-CoA <=> 1,4-Dihydroxy-2-naphthoate. 1,4-Dihydroxy-2-naphthoyl-CoA + H2O <=> 1,4-Dihydroxy-2-naphthoate + CoA (R07262, EC 3.1.2.28). Catalysed by 1,4-dihydroxy-2-naphthoyl-CoA hydrolase: 104802684, 104818933, 104821814.
8. 1,4-Dihydroxy-2-naphthoate <=> 2-Carboxy-1,4-naphthoquinone. Reaction R12254. No gene is listed for this step.
9. 2-Carboxy-1,4-naphthoquinone + Phytyl diphosphate <=> 2-Phytyl-1,4-naphthoquinone. Phytyl diphosphate + 2-Carboxy-1,4-naphthoquinone <=> 2-Phytyl-1,4-naphthoquinone + Diphosphate + CO2 (R12255, EC 2.5.1.130). Catalysed by 2-carboxy-1,4-naphthoquinone phytyltransferase: 104799883.
10. 2-Phytyl-1,4-naphthoquinone <=> Demethylphylloquinol. 2-Phytyl-1,4-naphthoquinone + NADPH + H+ <=> Demethylphylloquinol + NADP+ (R11061, EC 1.6.5.12). Catalysed by demethylphylloquinone reductase: 104819353.
11. Demethylphylloquinol <=> Phylloquinol. Demethylphylloquinol + S-Adenosyl-L-methionine <=> Phylloquinol + S-Adenosyl-L-homocysteine (R04994, EC 2.1.1.329). Catalysed by demethylphylloquinol methyltransferase: 104822157.

[Reaction sequence 20]
1. GTP <=> 2,5-Diamino-6-(5-phospho-D-ribosylamino)pyrimidin-4(3H)-one. GTP + 4 H2O <=> Formate + 2,5-Diamino-6-(5-phospho-D-ribosylamino)pyrimidin-4(3H)-one + 2 Orthophosphate (R00425, EC 3.5.4.25). Catalysed by 3,4-dihydroxy 2-butanone 4-phosphate synthase / GTP cyclohydrolase II: 104807677, 104810798, 104818446.
2. 2,5-Diamino-6-(5-phospho-D-ribosylamino)pyrimidin-4(3H)-one <=> 5-Amino-6-(5'-phosphoribosylamino)uracil. 2,5-Diamino-6-(5-phospho-D-ribosylamino)pyrimidin-4(3H)-one + H2O <=> 5-Amino-6-(5'-phosphoribosylamino)uracil + Ammonia (R03459, EC 3.5.4.26). Catalysed by diaminohydroxyphosphoribosylaminopyrimidine deaminase / 5-amino-6-(5-phosphoribosylamino)uracil reductase: 104801872, 104812937.
3. 5-Amino-6-(5'-phosphoribosylamino)uracil <=> 5-Amino-6-(5'-phospho-D-ribitylamino)uracil. 5-Amino-6-(5'-phospho-D-ribitylamino)uracil + NADP+ <=> 5-Amino-6-(5'-phosphoribosylamino)uracil + NADPH + H+ (R03458, EC 1.1.1.193). Catalysed by diaminohydroxyphosphoribosylaminopyrimidine deaminase / 5-amino-6-(5-phosphoribosylamino)uracil reductase: 104801872, 104812937.
4. 5-Amino-6-(5'-phospho-D-ribitylamino)uracil <=> 5-Amino-6-(1-D-ribitylamino)uracil. 5-Amino-6-(5'-phospho-D-ribitylamino)uracil + H2O <=> 5-Amino-6-(1-D-ribitylamino)uracil + Orthophosphate (R07280, EC 3.1.3.104). Catalysed by FMN hydrolase / 5-amino-6-(5-phospho-D-ribitylamino)uracil phosphatase: 104813550; 5-amino-6-(5-phospho-D-ribitylamino)uracil phosphatase: 104806390, 104814486.
5. New starting compound: D-Ribulose 5-phosphate <=> L-3,4-Dihydroxybutan-2-one 4-phosphate. D-Ribulose 5-phosphate <=> L-3,4-Dihydroxybutan-2-one 4-phosphate + Formate (R07281, EC 4.1.99.12). Catalysed by 3,4-dihydroxy 2-butanone 4-phosphate synthase / GTP cyclohydrolase II: 104807677, 104810798, 104818446.
6. 5-Amino-6-(1-D-ribitylamino)uracil + L-3,4-Dihydroxybutan-2-one 4-phosphate <=> 6,7-Dimethyl-8-(D-ribityl)lumazine. 5-Amino-6-(1-D-ribitylamino)uracil + L-3,4-Dihydroxybutan-2-one 4-phosphate <=> 6,7-Dimethyl-8-(D-ribityl)lumazine + 2 H2O + Orthophosphate (R04457, EC 2.5.1.78). Catalysed by 6,7-dimethyl-8-ribityllumazine synthase: 104802349, 104804375.
7. 6,7-Dimethyl-8-(D-ribityl)lumazine <=> Riboflavin. 2 6,7-Dimethyl-8-(D-ribityl)lumazine <=> Riboflavin + 5-Amino-6-(1-D-ribitylamino)uracil (R00066, EC 2.5.1.9). Catalysed by riboflavin synthase: 104824701.
8. Riboflavin <=> FMN. ATP + Riboflavin <=> ADP + FMN (R00549, EC 2.7.1.26). Catalysed by riboflavin kinase / FMN hydrolase: 104812699.
9. FMN <=> FAD. ATP + FMN <=> Diphosphate + FAD (R00161, EC 2.7.7.2). Catalysed by FAD synthetase: 104800739, 104818378.

[Reaction sequence 21]
1. L-Leucine <=> 4-Methyl-2-oxopentanoate. L-Leucine + 2-Oxoglutarate <=> 4-Methyl-2-oxopentanoate + L-Glutamate (R01090, EC 2.6.1.42). Catalysed by branched-chain amino acid aminotransferase: 104798381, 104801908, 104808469, 104816769, 104820011, 104821218, 104826506.
2. 4-Methyl-2-oxopentanoate + Enzyme N6-(lipoyl)lysine => [Dihydrolipoyllysine-residue (2-methylpropanoyl)transferase] S-(3-methylbutanoyl)dihydrolipoyllysine. 4-Methyl-2-oxopentanoate + Thiamin diphosphate <=> 3-Methyl-1-hydroxybutyl-ThPP + CO2 (R07601, EC 1.2.4.4). Catalysed by 2-oxoisovalerate dehydrogenase E1 component subunit alpha: 104812058, 104818428; 2-oxoisovalerate dehydrogenase E1 component subunit beta: 104810316, 104822695. Then: 3-Methyl-1-hydroxybutyl-ThPP + Enzyme N6-(lipoyl)lysine <=> [Dihydrolipoyllysine-residue (2-methylpropanoyl)transferase] S-(3-methylbutanoyl)dihydrolipoyllysine + Thiamin diphosphate (R07602, EC 1.2.4.4). Catalysed by 2-oxoisovalerate dehydrogenase E1 component subunit alpha: 104812058, 104818428; 2-oxoisovalerate dehydrogenase E1 component subunit beta: 104810316, 104822695.
3. [Dihydrolipoyllysine-residue (2-methylpropanoyl)transferase] S-(3-methylbutanoyl)dihydrolipoyllysine <=> 3-Methylbutanoyl-CoA + Enzyme N6-(dihydrolipoyl)lysine. 3-Methylbutanoyl-CoA + Enzyme N6-(dihydrolipoyl)lysine <=> CoA + [Dihydrolipoyllysine-residue (2-methylpropanoyl)transferase] S-(3-methylbutanoyl)dihydrolipoyllysine (R04097, EC 2.3.1.168). Catalysed by 2-oxoisovalerate dehydrogenase E2 component (dihydrolipoyl transacylase): 104818913.
4. Enzyme N6-(dihydrolipoyl)lysine <=> Enzyme N6-(lipoyl)lysine. Enzyme N6-(dihydrolipoyl)lysine + NAD+ <=> Enzyme N6-(lipoyl)lysine + NADH + H+ (R07618, EC 1.8.1.4). Catalysed by dihydrolipoyl dehydrogenase: 104818858, 104820298, 104820322, 104821792.
5. From the product of step 3: 3-Methylbutanoyl-CoA <=> 3-Methylcrotonyl-CoA. 3-Methylbutanoyl-CoA + FAD <=> 3-Methylcrotonyl-CoA + FADH2 (R04095, EC 1.3.8.4, 1.3.8.7). Catalysed by acyl-CoA dehydrogenase: 104802695; isovaleryl-CoA dehydrogenase: 104799491.
6. 3-Methylcrotonyl-CoA <=> 3-Methylglutaconyl-CoA. ATP + 3-Methylcrotonyl-CoA + HCO3- <=> ADP + Orthophosphate + 3-Methylglutaconyl-CoA (R04138, EC 6.4.1.4). Catalysed by 3-methylcrotonyl-CoA carboxylase alpha subunit: 104801245; 3-methylcrotonyl-CoA carboxylase beta subunit: 104807265.
7. 3-Methylglutaconyl-CoA <=> (S)-3-Hydroxy-3-methylglutaryl-CoA. (S)-3-Hydroxy-3-methylglutaryl-CoA <=> 3-Methylglutaconyl-CoA + H2O (R02085, EC 4.2.1.18). Catalysed by methylglutaconyl-CoA hydratase: 104807916.
8. (S)-3-Hydroxy-3-methylglutaryl-CoA <=> Acetoacetate. (S)-3-Hydroxy-3-methylglutaryl-CoA <=> Acetyl-CoA + Acetoacetate (R01360, EC 4.1.3.4). Catalysed by hydroxymethylglutaryl-CoA lyase: 104800457, 104816941.

[Reaction sequence 22 (genes listed for only part of it)]
1. L-Aspartate <=> 4-Phospho-L-aspartate. ATP + L-Aspartate <=> ADP + 4-Phospho-L-aspartate (R00480, EC 2.7.2.4). Catalysed by aspartate kinase: 104807352, 104825579; bifunctional aspartokinase / homoserine dehydrogenase 1: 104812709, 104812911.
2. 4-Phospho-L-aspartate <=> L-Aspartate 4-semialdehyde. L-Aspartate 4-semialdehyde + Orthophosphate + NADP+ <=> 4-Phospho-L-aspartate + NADPH + H+ (R02291, EC 1.2.1.11). Catalysed by aspartate-semialdehyde dehydrogenase: 104805088, 104824123.
3. L-Aspartate 4-semialdehyde <=> L-Homoserine. L-Homoserine + NAD+ <=> L-Aspartate 4-semialdehyde + NADH + H+ (R01773, EC 1.1.1.3). Catalysed by bifunctional aspartokinase / homoserine dehydrogenase 1: 104812709, 104812911. Alternatively: L-Homoserine + NADP+ <=> L-Aspartate 4-semialdehyde + NADPH + H+ (R01775, EC 1.1.1.3). Catalysed by bifunctional aspartokinase / homoserine dehydrogenase 1: 104812709, 104812911.
4. L-Homoserine <=> O-Succinyl-L-homoserine. Reaction R01777. No gene is listed for this step.
5. O-Succinyl-L-homoserine <=> L-Cystathionine. O-Succinyl-L-homoserine + L-Cysteine <=> L-Cystathionine + Succinate (R03260, EC 2.5.1.48). Catalysed by cystathionine gamma-synthase: 104802959, 104821018.
6. From the product of step 3: L-Homoserine <=> O-Phospho-L-homoserine. ATP + L-Homoserine <=> ADP + O-Phospho-L-homoserine (R01771, EC 2.7.1.39). Catalysed by homoserine kinase: 104807405.
7. O-Phospho-L-homoserine <=> L-Cystathionine. O-Phospho-L-homoserine + L-Cysteine <=> L-Cystathionine + Orthophosphate (R13363, EC 2.5.1.160). Catalysed by plant cystathionine gamma-synthase: 104802959, 104821018.
8. L-Cystathionine <=> L-Homocysteine. L-Cystathionine + H2O <=> L-Homocysteine + Ammonia + Pyruvate (R01286, EC 4.4.1.13). Catalysed by cysteine-S-conjugate beta-lyase: 104824410.
9. L-Homocysteine <=> L-Methionine. 5-Methyltetrahydropteroyltri-L-glutamate + L-Homocysteine <=> Tetrahydropteroyltri-L-glutamate + L-Methionine (R04405, EC 2.1.1.14). Catalysed by 5-methyltetrahydropteroyltriglutamate--homocysteine methyltransferase: 104800239, 104802877, 104805775, 104815062, 104820786, 104823779, 104827256.

[Reaction sequence 23]
1. D-Glyceraldehyde 3-phosphate + Pyruvate <=> 1-Deoxy-D-xylulose 5-phosphate. Pyruvate + D-Glyceraldehyde 3-phosphate <=> 1-Deoxy-D-xylulose 5-phosphate + CO2 (R05636, EC 2.2.1.7). Catalysed by 1-deoxy-D-xylulose-5-phosphate synthase: 104799226, 104802565, 104820232, 104821763.
2. 1-Deoxy-D-xylulose 5-phosphate <=> 2-C-Methyl-D-erythritol 4-phosphate. 2-C-Methyl-D-erythritol 4-phosphate + NADP+ <=> 1-Deoxy-D-xylulose 5-phosphate + NADPH + H+ (R05688, EC 1.1.1.267). Catalysed by 1-deoxy-D-xylulose-5-phosphate reductoisomerase: 104818235.
3. 2-C-Methyl-D-erythritol 4-phosphate <=> 4-(Cytidine 5'-diphospho)-2-C-methyl-D-erythritol. 2-C-Methyl-D-erythritol 4-phosphate + CTP <=> 4-(Cytidine 5'-diphospho)-2-C-methyl-D-erythritol + Diphosphate (R05633, EC 2.7.7.60). Catalysed by 2-C-methyl-D-erythritol 4-phosphate cytidylyltransferase: 104801778.
4. 4-(Cytidine 5'-diphospho)-2-C-methyl-D-erythritol <=> 2-Phospho-4-(cytidine 5'-diphospho)-2-C-methyl-D-erythritol. 4-(Cytidine 5'-diphospho)-2-C-methyl-D-erythritol + ATP <=> 2-Phospho-4-(cytidine 5'-diphospho)-2-C-methyl-D-erythritol + ADP (R05634, EC 2.7.1.148). Catalysed by 4-diphosphocytidyl-2-C-methyl-D-erythritol kinase: 104816956.
5. 2-Phospho-4-(cytidine 5'-diphospho)-2-C-methyl-D-erythritol <=> 2-C-Methyl-D-erythritol 2,4-cyclodiphosphate. 2-Phospho-4-(cytidine 5'-diphospho)-2-C-methyl-D-erythritol <=> 2-C-Methyl-D-erythritol 2,4-cyclodiphosphate + CMP (R05637, EC 4.6.1.12). Catalysed by 2-C-methyl-D-erythritol 2,4-cyclodiphosphate synthase: 104809368, 104823600.
6. 2-C-Methyl-D-erythritol 2,4-cyclodiphosphate <=> 1-Hydroxy-2-methyl-2-butenyl 4-diphosphate. 2-C-Methyl-D-erythritol 2,4-cyclodiphosphate + 2 Reduced ferredoxin <=> 1-Hydroxy-2-methyl-2-butenyl 4-diphosphate + H2O + 2 Oxidized ferredoxin (R08689, EC 1.17.7.1). Catalysed by (E)-4-hydroxy-3-methylbut-2-enyl-diphosphate synthase: 104810855. Alternatively: 1-Hydroxy-2-methyl-2-butenyl 4-diphosphate + H2O + Oxidized flavodoxin <=> 2-C-Methyl-D-erythritol 2,4-cyclodiphosphate + Reduced flavodoxin (R10859, EC 1.17.7.3). Catalysed by (E)-4-hydroxy-3-methylbut-2-enyl-diphosphate synthase: 104810855.
7. 1-Hydroxy-2-methyl-2-butenyl 4-diphosphate <=> Isopentenyl diphosphate. 1-Hydroxy-2-methyl-2-butenyl 4-diphosphate + 2 Reduced ferredoxin + 2 H+ <=> Isopentenyl diphosphate + 2 Oxidized ferredoxin + H2O (R05884, EC 1.17.7.4). Catalysed by 4-hydroxy-3-methylbut-2-en-1-yl diphosphate reductase: 104804358, 104819599.
8. Isopentenyl diphosphate <=> Dimethylallyl diphosphate (R01123, EC 5.3.3.2). Catalysed by isopentenyl-diphosphate Delta-isomerase: 104802955, 104820922.

[Reaction sequence 24]
1. L-Aspartate <=> 4-Phospho-L-aspartate. Reaction R00480 (104807352, 104825579, 104812709, 104812911), as in step 1 of reaction sequence 22.
2. 4-Phospho-L-aspartate <=> L-Aspartate 4-semialdehyde. Reaction R02291 (104805088, 104824123), as in step 2 of reaction sequence 22.
3. L-Aspartate 4-semialdehyde <=> (2S,4S)-4-Hydroxy-2,3,4,5-tetrahydrodipicolinate. L-Aspartate 4-semialdehyde + Pyruvate <=> (2S,4S)-4-Hydroxy-2,3,4,5-tetrahydrodipicolinate + H2O (R10147, EC 4.3.3.7). Catalysed by 4-hydroxy-tetrahydrodipicolinate synthase: 104801992, 104817253.
4. (2S,4S)-4-Hydroxy-2,3,4,5-tetrahydrodipicolinate <=> 2,3,4,5-Tetrahydrodipicolinate. 2,3,4,5-Tetrahydrodipicolinate + NAD+ + H2O <=> (2S,4S)-4-Hydroxy-2,3,4,5-tetrahydrodipicolinate + NADH + H+ (R04198, EC 1.17.1.8). Catalysed by 4-hydroxy-tetrahydrodipicolinate reductase: 104804380. Alternatively: 2,3,4,5-Tetrahydrodipicolinate + NADP+ + H2O <=> (2S,4S)-4-Hydroxy-2,3,4,5-tetrahydrodipicolinate + NADPH + H+ (R04199, EC 1.17.1.8). Catalysed by 4-hydroxy-tetrahydrodipicolinate reductase: 104804380.
5. 2,3,4,5-Tetrahydrodipicolinate <=> LL-2,6-Diaminoheptanedioate. LL-2,6-Diaminoheptanedioate + 2-Oxoglutarate <=> 2,3,4,5-Tetrahydrodipicolinate + L-Glutamate + H2O (R07613, EC 2.6.1.83). Catalysed by LL-diaminopimelate aminotransferase: 104807195, 104819500.
6. LL-2,6-Diaminoheptanedioate <=> meso-2,6-Diaminoheptanedioate (R02735, EC 5.1.1.7). Catalysed by diaminopimelate epimerase: 104806587.
7. meso-2,6-Diaminoheptanedioate <=> L-Lysine. meso-2,6-Diaminoheptanedioate <=> L-Lysine + CO2 (R00451, EC 4.1.1.20). Catalysed by diaminopimelate decarboxylase: 104799162, 104824640.

[Reaction sequence 25]
1. ADP <=> dADP. dADP + Thioredoxin disulfide + H2O <=> Thioredoxin + ADP (R02017, EC 1.17.4.1). Catalysed by ribonucleoside-diphosphate reductase subunit M1: 104807732, 104824831; ribonucleoside-diphosphate reductase subunit M2: 104805326, 104822508, 104823984.
2. dADP <=> dATP. ATP + dADP <=> ADP + dATP (R01137, EC 2.7.4.6). Catalysed by nucleoside-diphosphate kinase: 104806438, 104815110, 104816997, 104818193, 104821505.
3. New starting compound: GDP <=> dGDP. dGDP + Thioredoxin disulfide + H2O <=> GDP + Thioredoxin (R02019, EC 1.17.4.1). Catalysed by ribonucleoside-diphosphate reductase subunit M1: 104807732, 104824831; ribonucleoside-diphosphate reductase subunit M2: 104805326, 104822508, 104823984.
4. dGDP <=> dGTP. ATP + dGDP <=> ADP + dGTP (R01857, EC 2.7.4.6). Catalysed by nucleoside-diphosphate kinase: 104806438, 104815110, 104816997, 104818193, 104821505.
5. New starting compound: CDP <=> dCDP. dCDP + Thioredoxin disulfide + H2O <=> Thioredoxin + CDP (R02024, EC 1.17.4.1). Catalysed by ribonucleoside-diphosphate reductase subunit M1: 104807732, 104824831; ribonucleoside-diphosphate reductase subunit M2: 104805326, 104822508, 104823984.
6. dCDP <=> dCTP. ATP + dCDP <=> ADP + dCTP (R02326, EC 2.7.4.6). Catalysed by nucleoside-diphosphate kinase: 104806438, 104815110, 104816997, 104818193, 104821505.
7. New starting compound: UDP <=> dUDP. dUDP + Thioredoxin disulfide + H2O <=> Thioredoxin + UDP (R02018, EC 1.17.4.1). Catalysed by ribonucleoside-diphosphate reductase subunit M1: 104807732, 104824831; ribonucleoside-diphosphate reductase subunit M2: 104805326, 104822508, 104823984.
8. dUDP <=> dUTP. ATP + dUDP <=> ADP + dUTP (R02331, EC 2.7.4.6). Catalysed by nucleoside-diphosphate kinase: 104806438, 104815110, 104816997, 104818193, 104821505.

[Reaction sequence 26]
1. Oxaloacetate + Acetyl-CoA <=> Citrate. Citrate + CoA <=> Acetyl-CoA + H2O + Oxaloacetate (R00351, EC 2.3.3.1). Catalysed by citrate synthase: 104802267, 104803095, 104817150.
2. Citrate <=> Isocitrate. Citrate <=> cis-Aconitate + H2O (R01325, EC 4.2.1.3). Catalysed by aconitate hydratase: 104804279, 104806229, 104808872. Then: Isocitrate <=> cis-Aconitate + H2O (R01900, EC 4.2.1.3). Catalysed by aconitate hydratase: 104804279, 104806229, 104808872. Alternatively: Citrate <=> Isocitrate (R01324, EC 4.2.1.3). Catalysed by aconitate hydratase: 104804279, 104806229, 104808872.
3. Isocitrate <=> 2-Oxoglutarate. Isocitrate + NADP+ <=> Oxalosuccinate + NADPH + H+ (R01899, EC 1.1.1.42). Catalysed by isocitrate dehydrogenase: 104805654, 104822121, 104822397, 104823828. Then: Oxalosuccinate <=> 2-Oxoglutarate + CO2 (R00268, EC 1.1.1.42). Catalysed by isocitrate dehydrogenase: 104805654, 104822121, 104822397, 104823828. Alternatively: Isocitrate + NADP+ <=> 2-Oxoglutarate + CO2 + NADPH + H+ (R00267, EC 1.1.1.42). Catalysed by isocitrate dehydrogenase: 104805654, 104822121, 104822397, 104823828. Alternatively: Isocitrate + NAD+ <=> 2-Oxoglutarate + CO2 + NADH + H+ (R00709, EC 1.1.1.41). Catalysed by isocitrate dehydrogenase (NAD+): 104807399, 104807435, 104816340, 104819681, 104823237, 104826907.

[Reaction sequence 27]
1. D-Fructose 6-phosphate <=> D-Mannose 6-phosphate. D-Mannose 6-phosphate <=> D-Fructose 6-phosphate (R00772, EC 5.3.1.8). Catalysed by mannose-6-phosphate isomerase: 104805568, 104808353, 104820945.
2. D-Mannose 6-phosphate <=> D-Mannose 1-phosphate (R01818, EC 5.4.2.8). Catalysed by phosphomannomutase: 104817282, 104827595.
3. D-Mannose 1-phosphate <=> GDP-mannose. GTP + D-Mannose 1-phosphate <=> Diphosphate + GDP-mannose (R00885, EC 2.7.7.13). Catalysed by mannose-1-phosphate guanylyltransferase: 104805421, 104806548, 104810049, 104813854, 104824291.
4. GDP-mannose <=> GDP-L-galactose (R00889, EC 5.1.3.18). Catalysed by GDP-D-mannose 3', 5'-epimerase: 104818631, 104821677.
5. GDP-L-galactose <=> beta-L-Galactose 1-phosphate. GDP-L-galactose + D-Mannose 1-phosphate <=> beta-L-Galactose 1-phosphate + GDP-mannose (R07678, EC 2.7.7.69). Catalysed by GDP-L-galactose phosphorylase: 104811624, 104813430.
6. beta-L-Galactose 1-phosphate <=> L-Galactose. beta-L-Galactose 1-phosphate + H2O <=> L-Galactose + Orthophosphate (R07674, EC 3.1.3.93). Catalysed by inositol-phosphate phosphatase / L-galactose 1-phosphate phosphatase: 104812780, 104815485; inositol-phosphate phosphatase / L-galactose 1-phosphate phosphatase / histidinol-phosphatase: 104807751.

This pathway is Metabolic pathways - Tarenaya hassleriana (spider flower).
KEGG pathway thj01100
